One subsystem of Mada106 (Talon-Jost/SynCom), a genome-scale metabolic model of an organism or community that the file does not name: 17 reactions and 5 genes.

1. Ethanol:NAD+ oxidoreductase, EC 1.1.1.1
   NAD + Ethanol <-> H+ + NADH + Acetaldehyde  (cytosol)
   Genes: gnl_DSMZ_unitig_0_quiver_consensus_2879521_2878382

2. Glycerol:NAD+ oxidoreductase, EC 1.1.1.21, 1.1.1.139
   NAD + Glycerol <-> H+ + NADH + D-Glyceraldehyde  (cytosol)
   Genes: gnl_DSMZ_unitig_0_quiver_consensus_2879521_2878382 or gnl_DSMZ_unitig_0_quiver_consensus_3015558_3014731 or gnl_DSMZ_unitig_0_quiver_consensus_3145534_3146394

3. Retinol:NAD+ oxidoreductase, EC 1.1.1.105
   NAD + Retinol <-> H+ + NADH + Retinal  (cytosol)
   Genes: gnl_DSMZ_unitig_0_quiver_consensus_251566_252099 or gnl_DSMZ_unitig_0_quiver_consensus_2879521_2878382

4. Propane-1,3-diol:NAD+ 1-oxidoreductase, EC 1.1.1.202
   H+ + NADH + Propanal <-> NAD + Optal  (cytosol)
   Genes: gnl_DSMZ_unitig_0_quiver_consensus_2871294_2872535 or gnl_DSMZ_unitig_0_quiver_consensus_2879521_2878382

5. Phenylethylalcohol:NAD+ oxidoreductase, EC 1.1.1.1
   NAD + 2-phenylethanol <-> H+ + NADH + alpha-Tolualdehyde  (cytosol)
   Genes: gnl_DSMZ_unitig_0_quiver_consensus_2879521_2878382

6. 4-Hydroxyphenylethanol:NAD+ oxidoreductase, EC 1.1.1.1
   NAD + Tyrosol <-> H+ + NADH + 4-Hydroxyphenylacetaldehyde  (cytosol)
   Genes: gnl_DSMZ_unitig_0_quiver_consensus_2879521_2878382

7. rxn03282, EC 1.1.1.1
   NAD + 5beta-Cholestane-3alpha,7alpha,26-triol <-> H+ + NADH + 3alpha,7alpha-Dihydroxy-5beta-cholestan-26-al  (cytosol)
   Genes: gnl_DSMZ_unitig_0_quiver_consensus_2879521_2878382

8. 3,4-Dihydroxyphenylethyleneglycol:NAD+ oxidoreductase, EC 1.1.1.1
   NAD + 3,4-Dihydroxyphenylethyleneglycol <-> H+ + NADH + 3,4-Dihydroxymandelaldehyde  (cytosol)
   Genes: gnl_DSMZ_unitig_0_quiver_consensus_2879521_2878382

9. 3-Methylbutanol:NAD(P) oxidoreductase, EC 1.1.1.1
   NAD + Isoamyl alcohol <-> H+ + NADH + 3-Methylbutanal  (cytosol)
   Genes: gnl_DSMZ_unitig_0_quiver_consensus_2879521_2878382

10. 1-hydroxymethylnaphthalene:NAD+ oxidoreductase, EC 1.1.1.1
   NAD + 1-Naphthalenemethanol <-> H+ + NADH + 1-Naphthaldehyde  (cytosol)
   Genes: gnl_DSMZ_unitig_0_quiver_consensus_2879521_2878382

11. (2-naphthyl)methanol:NAD+ oxidoreductase, EC 1.1.1.1
   NAD + (2-Naphthyl)methanol <-> H+ + NADH + 2-Naphthaldehyde  (cytosol)
   Genes: gnl_DSMZ_unitig_0_quiver_consensus_2879521_2878382

12. Trichloroethanol:NAD+ oxidoreductase, EC 1.1.1.1
   H+ + NADH + Chloral hydrate -> H2O + NAD + Trichloroethanol  (cytosol)
   Genes: gnl_DSMZ_unitig_0_quiver_consensus_2879521_2878382

13. alcophosphamide:NAD+ oxidoreductase, EC 1.1.1.1
   H+ + NADH + Aldophosphamide <-> NAD + Alcophosphamide  (cytosol)
   Genes: gnl_DSMZ_unitig_0_quiver_consensus_2879521_2878382

14. 2-phenyl-1,3-propanediol monocarbamate:NAD+ oxidoreductase, EC 1.1.1.1
   NAD + 2-Phenyl-1,3-propanediol monocarbamate <-> H+ + NADH + 3-Carbamoyl-2-phenylpropionaldehyde  (cytosol)
   Genes: gnl_DSMZ_unitig_0_quiver_consensus_2879521_2878382

15. 4-hydroxy-5-phenyltetrahydro-1,3-oxazin-2-one:NAD+ oxidoreductase, EC 1.1.1.1
   NAD + 4-Hydroxy-5-phenyltetrahydro-1,3-oxazin-2-one <-> H+ + NADH + 5-Phenyl-1,3-oxazinane-2,4-dione  (cytosol)
   Genes: gnl_DSMZ_unitig_0_quiver_consensus_2879521_2878382

16. trans-3-Chloro-2-propene-1-ol:NAD+ oxidoreductase, EC 1.1.1.1
   NAD + trans-3-Chloro-2-propene-1-ol <-> H+ + NADH + 3-Chloroallyl aldehyde  (cytosol)
   Genes: gnl_DSMZ_unitig_0_quiver_consensus_2879521_2878382

17. cis-3-Chloro-2-propene-1-ol:NAD+ oxidoreductase, EC 1.1.1.1
   NAD + cis-3-Chloro-2-propene-1-ol <-> H+ + NADH + cis-3-Chloroallyl aldehyde  (cytosol)
   Genes: gnl_DSMZ_unitig_0_quiver_consensus_2879521_2878382

Genes: gnl_DSMZ_unitig_0_quiver_consensus_2879521_2878382, gnl_DSMZ_unitig_0_quiver_consensus_3015558_3014731, gnl_DSMZ_unitig_0_quiver_consensus_3145534_3146394, gnl_DSMZ_unitig_0_quiver_consensus_251566_252099, gnl_DSMZ_unitig_0_quiver_consensus_2871294_2872535

Subsystem: ethanolamine utilization